# Mycolic acid biosynthesis - Helicobacter pylori 51
KEGG pathway hpd00074
Organism: Helicobacter pylori 51 (Prokaryotes > Bacteria > Campylobacterota > Helicobacter)
Genes are placed on KEGG's reference pathway by orthology. The organism may not use every step.
Class: Metabolism > Lipid metabolism

Reactions:
- Malonyl-CoA + Acyl-carrier protein => Malonyl-[acyl-carrier protein]. Malonyl-CoA + Acyl-carrier protein <=> CoA + Malonyl-[acyl-carrier protein] (R01626, EC 2.3.1.39). Catalysed by [acyl-carrier-protein] S-malonyltransferase: fabD (KHP_0094).
- Apo-[acyl-carrier protein] => Acyl-carrier protein. CoA + Apo-[acyl-carrier protein] <=> Adenosine 3',5'-bisphosphate + Acyl-carrier protein (R01625, EC 2.7.8.7). Catalysed by holo-[acyl-carrier protein] synthase: acpS (KHP_0520).

Other genes on the map:
- acpP (KHP_0759): acyl carrier protein [K02078]
